Faecimonas_sp017886705_corn_gapFilled_adapted (ParkinsonLab/Chicken_microbiome): 8-amino-7-oxononanoate biosynthesis IV
Organism: an organism or community that the file does not name
19 reactions and 2 genes.

1. Butyryl-[acyl-carrier protein]:malonyl-CoA C-acyltransferase(decarboxylating, oxoacyl- and enoyl-reducing), EC 2.3.1.85, 2.3.1.86
   H+ + NADH + But-2-enoyl-[acyl-carrier protein] → NAD + Butyryl-ACP  (cytosol)
   Genes: k141_183_36281_34605 or k141_199_17654_19330

2. Dodecanoyl-[acyl-carrier protein]:malonyl-CoA C-acyltransferase(decarboxylating, oxoacyl- and enoyl-reducing), EC 2.3.1.85, 2.3.1.86
   H+ + NADH + (2E)-Dodecenoyl-[acp] → NAD + Dodecanoyl-ACP  (cytosol)
   Genes: k141_183_36281_34605 or k141_199_17654_19330

3. (3R)-3-Hydroxybutanoyl-[acyl-carrier-protein] hydro-lyase, EC 2.3.1.85, 2.3.1.86
   D-3-Hydroxyhexanoyl-[acp] ⇌ H2O + (2E)-Hexenoyl-[acp]  (cytosol)
   Genes: k141_183_36281_34605 or k141_199_17654_19330

4. Hexanoyl-[acyl-carrier protein]:malonyl-CoA C-acyltransferase(decarboxylating, oxoacyl- and enoyl-reducing), EC 2.3.1.85, 2.3.1.86
   H+ + NADH + (2E)-Hexenoyl-[acp] → NAD + Hexanoyl-ACP  (cytosol)
   Genes: k141_183_36281_34605 or k141_199_17654_19330

5. (3R)-3-Hydroxypalmitoyl-[acyl-carrier-protein] hydro-lyase, EC 2.3.1.85, 2.3.1.86
   R-3-hydroxypalmitoyl-acyl-carrierprotein- ⇌ H2O + (2E)-Hexadecenoyl-[acp]  (cytosol)
   Genes: k141_183_36281_34605 or k141_199_17654_19330

6. Hexadecanoyl-[acyl-carrier protein]:malonyl-CoA C-acyltransferase(decarboxylating, oxoacyl- and enoyl-reducing), EC 2.3.1.85, 2.3.1.86
   H+ + NADH + (2E)-Hexadecenoyl-[acp] → NAD + hexadecanoyl-acp  (cytosol)
   Genes: k141_183_36281_34605 or k141_199_17654_19330

7. (3R)-3-Hydroxybutanoyl-[acyl-carrier-protein] hydro-lyase, EC 2.3.1.85, 2.3.1.86
   (R)-3-Hydroxyoctanoyl-[acyl-carrier protein] → H2O + (2E)-Octenoyl-[acp]  (cytosol)
   Genes: k141_183_36281_34605 or k141_199_17654_19330

8. Octanoyl-[acyl-carrier protein]:malonyl-CoA C-acyltransferase(decarboxylating, oxoacyl- and enoyl-reducing), EC 2.3.1.85, 2.3.1.86
   H+ + NADH + (2E)-Octenoyl-[acp] → NAD + Octanoyl-ACP  (cytosol)
   Genes: k141_183_36281_34605 or k141_199_17654_19330

9. (3R)-3-Hydroxypalmitoyl-[acyl-carrier-protein] hydro-lyase, EC 2.3.1.85, 2.3.1.86
   HMA ⇌ H2O + (2E)-Tetradecenoyl-[acp]  (cytosol)
   Genes: k141_183_36281_34605 or k141_199_17654_19330

10. Tetradecanoyl-[acyl-carrier protein]:malonyl-CoA C-acyltransferase(decarboxylating, oxoacyl- and enoyl-reducing), EC 2.3.1.85, 2.3.1.86
   H+ + NADH + (2E)-Tetradecenoyl-[acp] → NAD + Myristoyl-ACP  (cytosol)
   Genes: k141_183_36281_34605 or k141_199_17654_19330

11. (3R)-3-Hydroxypalmitoyl-[acyl-carrier-protein]:NADP+ oxidoreductase, EC 2.3.1.85, 2.3.1.86
   NADP + R-3-hydroxypalmitoyl-acyl-carrierprotein- ⇌ H+ + NADPH + 3-oxohexadecanoyl-acp  (cytosol)
   Genes: k141_183_36281_34605 or k141_199_17654_19330

12. (3R)-3-Hydroxyhexanoyl-[acyl-carrier-protein]:NADP+ oxidoreductase, EC 2.3.1.85, 2.3.1.86
   NADP + D-3-Hydroxyhexanoyl-[acp] ⇌ H+ + NADPH + 3-Oxohexanoyl-[acp]  (cytosol)
   Genes: k141_183_36281_34605 or k141_199_17654_19330

13. (3R)-3-Hydroxydecanoyl-[acyl-carrier-protein]:NADP+ oxidoreductase, EC 2.3.1.85, 2.3.1.86
   H+ + NADPH + 3-oxodecanoyl-acp → NADP + (R)-3-Hydroxydecanoyl-[acyl-carrier protein]  (cytosol)
   Genes: k141_183_36281_34605 or k141_199_17654_19330

14. (3R)-3-Hydroxybutanoyl-[acyl-carrier-protein] hydro-lyase, EC 2.3.1.85, 2.3.1.86
   (R)-3-Hydroxydecanoyl-[acyl-carrier protein] ⇌ H2O + (2E)-Decenoyl-[acp]  (cytosol)
   Genes: k141_183_36281_34605 or k141_199_17654_19330

15. Decanoyl-[acyl-carrier protein]:malonyl-CoA C-acyltransferase(decarboxylating, oxoacyl- and enoyl-reducing), EC 2.3.1.85, 2.3.1.86
   H+ + NADH + (2E)-Decenoyl-[acp] → NAD + Decanoyl-ACP  (cytosol)
   Genes: k141_183_36281_34605 or k141_199_17654_19330

16. (3R)-3-Hydroxybutanoyl-[acyl-carrier protein]:NADP+ oxidoreductase, EC 2.3.1.85, 2.3.1.86
   NADP + (R)-3-Hydroxybutanoyl-[acyl-carrier protein] ⇌ H+ + NADPH + Acetoacetyl-ACP  (cytosol)
   Genes: k141_183_36281_34605 or k141_199_17654_19330

17. (3R)-3-Hydroxydodecanoyl-[acyl-carrier-protein]:NADP+ oxidoreductase, EC 2.3.1.85, 2.3.1.86
   NADP + D-3-Hydroxydodecanoyl-[acp] ⇌ H+ + NADPH + 3-oxododecanoyl-acp  (cytosol)
   Genes: k141_183_36281_34605 or k141_199_17654_19330

18. (3R)-3-Hydroxyoctanoyl-[acyl-carrier-protein]:NADP+ oxidoreductase, EC 2.3.1.85, 2.3.1.86
   NADP + (R)-3-Hydroxyoctanoyl-[acyl-carrier protein] ⇌ H+ + NADPH + 3-oxooctanoyl-acp  (cytosol)
   Genes: k141_183_36281_34605 or k141_199_17654_19330

19. (3R)-3-Hydroxytetradecanoyl-[acyl-carrier-protein]:NADP+ oxidoreductase, EC 2.3.1.85, 2.3.1.86
   NADP + HMA ⇌ H+ + NADPH + 3-oxotetradecanoyl-acp  (cytosol)
   Genes: k141_183_36281_34605 or k141_199_17654_19330